Genome-scale metabolic model for hepatocytes, iHepatocytes2322 (RyanYip-Kat/scCompass): Lysine metabolism
Organism: an organism or community that the file does not name
33 reactions.

1. HMR_4239, EC 1.2.4.2
   2-oxoadipate + CoA + NAD+ → CO2 + glutaryl-CoA + H+ + NADH  (mitochondrion)

2. HMR_4596, EC 2.6.1.39
   2-oxoadipate + glutamate ⇌ AKG + L-2-aminoadipate  (cytosol)

3. HMR_6979, EC 1.14.11.8
   AKG + N6,N6,N6-trimethyl-L-lysine + O2 → 3-hydroxy-N6,N6,N6-trimethyl-L-lysine + CO2 + succinate  (cytosol)

4. HMR_6980, EC 2.1.2.1
   3-hydroxy-N6,N6,N6-trimethyl-L-lysine + H+ → 4-trimethylammoniobutanal + glycine  (cytosol)

5. HMR_6981, EC 1.2.1.47
   4-trimethylammoniobutanal + H2O + NAD+ → gamma-butyrobetaine + 2 H+ + NADH  (cytosol)

6. HMR_6982, EC 1.4.11.1
   AKG + gamma-butyrobetaine + O2 → CO2 + L-carnitine + succinate  (cytosol)

7. HMR_6983, EC 1.14.11.4
   [protein]-L-lysine + AKG + 2 H+ + O2 → CO2 + H2O + procollagen-5-hydroxy-L-lysine + succinate  (cytosol)

8. HMR_6984, EC 2.4.1.50
   procollagen-5-hydroxy-L-lysine + UDP-galactose → 5-(D-galactosyloxy)-L-lysine-procollagen + UDP  (cytosol)

9. HMR_6985, EC 2.4.1.66
   5-(D-galactosyloxy)-L-lysine-procollagen + UDP-glucose → 1,2-D-glucosyl-5-D-(galactosyloxy)-L-lysine-procollagen + UDP  (cytosol)

10. HMR_8022
   AKG [cytosol] + L-2-aminoadipate [mitochondrion] ⇌ AKG [mitochondrion] + L-2-aminoadipate [cytosol]

11. HMR_4288, EC 1.5.1.8
   AKG + H+ + lysine + NADPH → H2O + NADP+ + saccharopine  (mitochondrion)

12. HMR_4667, EC 1.5.1.9
   H2O + NAD+ + saccharopine → 2-aminoadipate 6-semialdehyde + glutamate + H+ + NADH  (mitochondrion)

13. HMR_4739, EC 1.2.1.31
   2-aminoadipate 6-semialdehyde + H2O + NAD+ → H+ + L-2-aminoadipate + NADH  (mitochondrion)

14. HMR_4597, EC 2.6.1.39
   2-oxoadipate + glutamate ⇌ AKG + L-2-aminoadipate  (mitochondrion)

15. HMR_4668, EC 1.5.1.10
   H2O + NADP+ + saccharopine → 2-aminoadipate 6-semialdehyde + glutamate + H+ + NADPH  (mitochondrion)

16. HMR_4599, EC 1.2.4.2
   2-oxoadipate + lipoamide → CO2 + S-glutaryldihydrolipoamide  (mitochondrion)

17. HMR_6415, EC 2.3.1.61
   CoA + S-glutaryldihydrolipoamide → dihydrolipoamide + glutaryl-CoA  (mitochondrion)

18. HMR_4740, EC 1.14.17.1
   1-piperideine-6-carboxylate + H2O ⇌ 2-aminoadipate 6-semialdehyde  (cytosol)

19. HMR_4737, EC 1.2.1.31
   2-aminoadipate 6-semialdehyde + H2O + NAD+ → H+ + L-2-aminoadipate + NADH  (cytosol)

20. HMR_6974
   lysine → [protein]-L-lysine + H2O  (cytosol)

21. HMR 6975 (HMR_6975), EC 2.1.1.43
   [protein]-L-lysine + SAM → [protein]-N6-methyl-L-lysine + SAH  (cytosol)

22. S-Adenosyl-L-Methionine:Cytochrome-C-L-Lysine N6-Methyltransferase (HMR_6976), EC 2.1.1.43
   [protein]-N6-methyl-L-lysine + SAM → [protein]-N6,N6-dimethyl-L-lysine + SAH  (cytosol)

23. S-Adenosyl-L-Methionine:Cytochrome-C-L-Lysine N6-Methyltransferase (HMR_6977), EC 2.1.1.43
   [protein]-N6,N6-dimethyl-L-lysine + H+ + SAM → [protein]-N6,N6,N6-trimethyl-L-lysine + SAH  (cytosol)

24. Signal Peptidase I (HMR_6978), EC 3.4.21.89, 3.4.-.-
   [protein]-N6,N6,N6-trimethyl-L-lysine + H2O → 2 H+ + N6,N6,N6-trimethyl-L-lysine  (cytosol)

25. HMR_8017
   H2O + lysine + O2 → 6-amino-2-oxohexanoate + H2O2 + NH3  (compartment p)

26. HMR_8018
   6-amino-2-oxohexanoate → delta1-piperideine-2-carboxylate + H2O  (compartment p)

27. HMR_8019
   delta1-piperideine-2-carboxylate + H+ + NADH → L-pipecolate + NAD+  (compartment p)

28. HMR_8021, EC 1.5.3.1, 1.5.3.7
   L-pipecolate + O2 → 1-piperideine-6-carboxylate + H2O2  (compartment p)

29. HMR_8025, EC 2.1.1.43
   [protein]-L-lysine + SAM → histone-N6-methyl-L-lysine + SAH  (nucleus)

30. HMR_4241, EC 2.1.1.43
   histone-N6-methyl-L-lysine + SAH ⇌ histone-L-lysine + SAM  (nucleus)

31. HMR_8026, EC 2.1.1.43
   histone-N6-methyl-L-lysine + SAM → [protein]-N6,N6-dimethyl-L-lysine + SAH  (nucleus)

32. HMR_8027, EC 2.1.1.43
   [protein]-N6,N6-dimethyl-L-lysine + SAM → [protein]-N6,N6,N6-trimethyl-L-lysine + SAH  (nucleus)

33. HMR_8029, EC 3.4.21.89, 3.4.-.-
   [protein]-N6,N6,N6-trimethyl-L-lysine + H2O → H+ + N6,N6,N6-trimethyl-L-lysine + peptide sans lysine  (endoplasmic reticulum)